adenosylcobinamideGDP salvage from cobinamide II in an organism or community that the file does not name
Subsystem of output_orthofinder_from_HS (PaulineGHG/aucomana), a genome-scale metabolic model of an organism or community that the file does not name. It holds 3 reactions and 4 genes.

1. cobinamide kinase/cobinamide phosphate guanyltransferase
   H+ + adenosyl-cobinamide phosphate + GTP => adenosylcobinamide-GDP + diphosphate  (cytosol)
   Genes: EC042_2231

2. ethanolamine utilization cobalamin adenosyltransferase
   2 ATP + 2 [corrinoid adenosyltranferase]-cob(I)inamide => 2 adenosylcobinamide + 2 triphosphate + 2 a  (cytosol)
   Genes: (EC042_0748 and EC042_1395) or (EC042_2658)

3. ethanolamine utilization cobalamin adenosyltransferase
   cob(II)inamide + a => [corrinoid adenosyltranferase]-cob(II)inamide  (cytosol)
   Genes: (EC042_0748 and EC042_1395) or (EC042_2658)